Biosynthesis of vancomycin group antibiotics in Micromonospora aurantiaca (strain ATCC 27029 / DSM 43813 / JCM 10878 / NBRC 16125 / INA 9442)
Subsystem of Path2Models BMID000000141622, a genome-scale metabolic model of Micromonospora aurantiaca (strain ATCC 27029 / DSM 43813 / JCM 10878 / NBRC 16125 / INA 9442). It holds 5 reactions and 8 genes.
The model assigns no subsystems; reactions are grouped by the KEGG pathway of their KEGG reaction, so a group may be only a fragment of its pathway. Arrows are two-way because the pipeline did not curate directions.

1. dTDPglucose 4,6-hydro-lyase, EC 4.2.1.46
   H2O + dTDP-4-dehydro-6-deoxy-alpha-D-glucose ⇌ dTDP-alpha-D-glucose  (intracellular)
   Genes: Micau_1179 or Micau_4025 or Micau_6209 or MetaCyc_GHOD_1194_MONOMER or MetaCyc_GHOD_4059_MONOMER

2. 4-hydroxyphenylpyruvate:oxygen oxidoreductase (decarboxylating), EC 1.13.11.46
   CO(2) + (S)-4-hydroxymandelate ⇌ 3-(4-hydroxyphenyl)pyruvate + dioxygen  (intracellular)
   Genes: Micau_3482

3. R06626
   L-4-hydroxyphenylglycine + 3-(4-hydroxyphenyl)pyruvate ⇌ 4-hydroxyphenylglyoxylate + L-tyrosine zwitterion  (intracellular)
   Genes: Micau_3467

4. R06633
   (S)-4-hydroxymandelate + flavin mononucleotide ⇌ FMNH2 + 4-hydroxyphenylglyoxylate  (intracellular)
   Genes: Micau_3468

5. R06634
   pyridoxamine 5'-phosphate(1-) + 3,5-Dihydroxyphenylglyoxylate ⇌ pyridoxal 5'-phosphate + 3,5-Dihydroxy-phenylglycine  (intracellular)
   Genes: Micau_3467

Genes: Micau_1179, Micau_4025, Micau_6209, MetaCyc_GHOD_1194_MONOMER, MetaCyc_GHOD_4059_MONOMER, Micau_3482, Micau_3468, Micau_3467